G_Glycine, serine and threonine metabolism;Cysteine and methionine metabolism in an organism or community that the file does not name
Subsystem of H. lacustris v0.0.1 (asaldivar93/haematococcus_lacustris), a genome-scale metabolic model of an organism or community that the file does not name. It holds 3 reactions and 1 gene.

1. L-serine hydro-lyase; Cystathionine beta-synthase
   L-Homocysteine + L-Serine -> L-Cystathionine + H2O  (chloroplast)
   Genes: KAJ9525488.1

2. L-cystathionine cysteine-lyase
   L-Cystathionine + H2O -> 2-Oxobutanoate + L-Cysteine + Ammonium  (chloroplast)
   Genes: KAJ9525488.1

3. L-serine hydro-lyase, EC 4.3.1.17
   H+ + Hydrogen sulfide + L-Serine -> L-Cysteine + H2O  (chloroplast)
   Genes: KAJ9525488.1